A KEGG organism pathway
Organism: Pseudomonas cucumis (Prokaryotes > Bacteria > other Gammaproteobacteria > Pseudomonas)
Derived from the reference map by orthology, which does not show that the pathway is active here.
Only part of this genome's gene assignments is listed here. (part 3 of 3)

[Further reactions]
Ammonia <=> L-Glutamine. ATP + L-Glutamate + Ammonia <=> ADP + Orthophosphate + L-Glutamine (R00253, EC 6.3.1.2). Catalysed by glutamine synthetase: glnA (PSH97_01605), PSH97_06665, PSH97_07265, PSH97_11195, PSH97_11725, PSH97_14300, PSH97_17435, PSH97_26755, PSH97_26765.
Acrylic acid <=> Propenoyl-CoA. Acetyl-CoA + Acrylic acid <=> Acetate + Propenoyl-CoA (R05509, EC 2.8.3.12). Catalysed by glutaconate CoA-transferase, subunit A: PSH97_06115; glutaconate CoA-transferase, subunit B: PSH97_06120.
Acrylic acid <=> Acrylamide. Acrylic acid + Ammonia <=> Acrylamide + H2O (R05551, EC 3.5.1.4). Catalysed by amidase: PSH97_11875.
3'-Phosphoadenylyl sulfate <=> Adenylyl sulfate. 3'-Phosphoadenylyl sulfate + H2O <=> Adenylyl sulfate + Orthophosphate (R00508, EC 3.1.3.7). Catalysed by 3'(2'), 5'-bisphosphate nucleotidase: cysQ (PSH97_01285).
O-Succinyl-L-homoserine + Hydrogen sulfide <=> L-Homocysteine + Succinate (R01288, EC 2.5.1.-). Catalysed by O-succinylhomoserine sulfhydrylase: PSH97_10010.
Thiosulfate <=> Sulfite. Thiosulfate + Cyanide ion <=> Sulfite + Thiocyanate (R01931, EC 2.8.1.1). Catalysed by thiosulfate/3-mercaptopyruvate sulfurtransferase: rhdA (PSH97_02385), PSH97_26455; thiosulfate sulfurtransferase: glpE (PSH97_25455).
Carbamoyl phosphate <=> Ammonia + CO2. ATP + Ammonia + HCO3- <=> ADP + Carbamoyl phosphate + H2O (R00150, EC 2.7.2.2). Catalysed by carbamate kinase: arcC (PSH97_21370).
D-Glucose 1-phosphate <=> UDP-glucose. UTP + D-Glucose 1-phosphate <=> Diphosphate + UDP-glucose (R00289, EC 2.7.7.9). Catalysed by UTP--glucose-1-phosphate uridylyltransferase: galU (PSH97_10750), galU (PSH97_14730).
UDP-glucose <=> UDP-glucuronate. UDP-glucose + H2O + 2 NAD+ <=> UDP-glucuronate + 2 NADH + 2 H+ (R00286, EC 1.1.1.22). Catalysed by UDPglucose 6-dehydrogenase: PSH97_11035, PSH97_14355.
O-Phospho-L-serine <=> L-Serine. O-Phospho-L-serine + H2O <=> L-Serine + Orthophosphate (R00582, EC 3.1.3.3). Catalysed by phosphoserine phosphatase: serB (PSH97_02370); phosphoserine / homoserine phosphotransferase: thrH (PSH97_09120).
(R)-Lactate <=> Pyruvate. (R)-Lactate + NAD+ <=> Pyruvate + NADH + H+ (R00704, EC 1.1.1.28). Catalysed by D-lactate dehydrogenase: PSH97_07455.
Ethanol <=> Acetaldehyde. Ethanol + NADP+ <=> Acetaldehyde + NADPH + H+ (R00746, EC 1.1.1.2). Catalysed by alcohol dehydrogenase (NADP+): PSH97_20435.
Ethanol <=> Acetaldehyde. Ethanol + NAD+ <=> Acetaldehyde + NADH + H+ (R00754, EC 1.1.1.1). Catalysed by S-(hydroxymethyl)glutathione dehydrogenase / alcohol dehydrogenase: PSH97_05420; alcohol dehydrogenase, propanol-preferring: PSH97_17820; alcohol dehydrogenase: yiaY (PSH97_06315).
D-Fructose 1-phosphate <=> Glycerone phosphate. D-Fructose 1-phosphate <=> Glycerone phosphate + D-Glyceraldehyde (R02568, EC 4.1.2.13). Catalysed by fructose-bisphosphate aldolase, class II: fba.
alpha-D-Glucose <=> beta-D-Glucose (R01602, EC 5.1.3.3). Catalysed by aldose 1-epimerase: PSH97_12385, PSH97_19025.
beta-D-Glucose <=> beta-D-Glucose 6-phosphate. ATP + beta-D-Glucose <=> ADP + beta-D-Glucose 6-phosphate (R01600, EC 2.7.1.2). Catalysed by glucokinase: PSH97_21325.
alpha-D-Glucose <=> alpha-D-Glucose 6-phosphate. ATP + alpha-D-Glucose <=> ADP + alpha-D-Glucose 6-phosphate (R01786, EC 2.7.1.2). Catalysed by glucokinase: PSH97_21325.
D-Glucose 1-phosphate <=> alpha-D-Glucose 6-phosphate (R00959, EC 5.4.2.2). Catalysed by phosphoglucomutase: pgm (PSH97_13875).
Butanoyl-CoA <=> Crotonoyl-CoA. Butanoyl-CoA + NAD+ <=> Crotonoyl-CoA + NADH + H+ (R01171, EC 1.3.1.44). Catalysed by enoyl-[acyl-carrier protein] reductase / trans-2-enoyl-CoA reductase (NAD+): PSH97_11515.
Butanoyl-CoA <=> Crotonoyl-CoA. Butanoyl-CoA + FAD <=> FADH2 + Crotonoyl-CoA (R01175, EC 1.3.8.1). Catalysed by butyryl-CoA dehydrogenase: PSH97_14435.
myo-Inositol <=> 2,4,6/3,5-Pentahydroxycyclohexanone. myo-Inositol + NAD+ <=> 2,4,6/3,5-Pentahydroxycyclohexanone + NADH + H+ (R01183, EC 1.1.1.18). Catalysed by myo-inositol 2-dehydrogenase / D-chiro-inositol 1-dehydrogenase: PSH97_11910, PSH97_17285.
2,4,6/3,5-Pentahydroxycyclohexanone <=> 3D-3,5/4-Trihydroxycyclohexane-1,2-dione. 2,4,6/3,5-Pentahydroxycyclohexanone <=> 3D-3,5/4-Trihydroxycyclohexane-1,2-dione + H2O (R02782, EC 4.2.1.44). Catalysed by inosose dehydratase: iolE (PSH97_17310).
3D-3,5/4-Trihydroxycyclohexane-1,2-dione <=> 5-Deoxy-D-glucuronate. 3D-3,5/4-Trihydroxycyclohexane-1,2-dione + H2O <=> 5-Deoxy-D-glucuronate (R08603, EC 3.7.1.22). Catalysed by 3D-(3,5/4)-trihydroxycyclohexane-1,2-dione acylhydrolase (decyclizing): iolD (PSH97_17290).
5-Deoxy-D-glucuronate <=> 2-Deoxy-5-keto-D-gluconic acid (R08503, EC 5.3.1.30). Catalysed by 5-deoxy-glucuronate isomerase: iolB (PSH97_17305).
2-Deoxy-5-keto-D-gluconic acid <=> 2-Deoxy-5-keto-D-gluconic acid 6-phosphate. 2-Deoxy-5-keto-D-gluconic acid + ATP <=> 2-Deoxy-5-keto-D-gluconic acid 6-phosphate + ADP (R05661, EC 2.7.1.92). Catalysed by 5-dehydro-2-deoxygluconokinase: iolC (PSH97_17315).
Cholesterol <=> Cholest-4-en-3-one. Cholesterol + Oxygen <=> Cholest-4-en-3-one + Hydrogen peroxide (R01459, EC 1.1.3.6). Catalysed by cholesterol oxidase: PSH97_25840.
Pyridoxamine <=> Pyridoxal. Pyridoxamine + H2O + Oxygen <=> Pyridoxal + Ammonia + Hydrogen peroxide (R01710, EC 1.4.3.5). Catalysed by pyridoxamine 5'-phosphate oxidase: pdxH (PSH97_05955), pdxH (PSH97_16830).
Pyridoxine <=> Pyridoxal. Pyridoxine + Oxygen <=> Pyridoxal + Hydrogen peroxide (R01711, EC 1.4.3.5). Catalysed by pyridoxamine 5'-phosphate oxidase: pdxH.
L-Homoserine <=> O-Phospho-L-homoserine. ATP + L-Homoserine <=> ADP + O-Phospho-L-homoserine (R01771, EC 2.7.1.39). Catalysed by phosphoserine / homoserine phosphotransferase: thrH; homoserine kinase type II: PSH97_00310.
O-Phospho-L-homoserine <=> L-Threonine. O-Phospho-L-homoserine + H2O <=> L-Threonine + Orthophosphate (R01466, EC 4.2.3.1). Catalysed by threonine synthase: thrC (PSH97_04975).
L-Threonine <=> Glycine. L-Threonine <=> Glycine + Acetaldehyde (R00751, EC 4.1.2.48). Catalysed by threonine aldolase: ltaE (PSH97_07180), PSH97_25805.
L-Homoserine <=> L-Aspartate 4-semialdehyde. L-Homoserine + NAD+ <=> L-Aspartate 4-semialdehyde + NADH + H+ (R01773, EC 1.1.1.3). Catalysed by homoserine dehydrogenase: PSH97_04970.
L-Homoserine <=> L-Aspartate 4-semialdehyde. L-Homoserine + NADP+ <=> L-Aspartate 4-semialdehyde + NADPH + H+ (R01775, EC 1.1.1.3). Catalysed by homoserine dehydrogenase: PSH97_04970.
L-Homoserine <=> O-Succinyl-L-homoserine. Succinyl-CoA + L-Homoserine <=> CoA + O-Succinyl-L-homoserine (R01777, EC 2.3.1.46). Catalysed by homoserine O-acetyltransferase/O-succinyltransferase: PSH97_26355.
4-Hydroxyphenylacetate <=> 3,4-Dihydroxyphenylacetate. 4-Hydroxyphenylacetate + Oxygen + NADH + H+ <=> 3,4-Dihydroxyphenylacetate + NAD+ + H2O (R02698, EC 1.14.14.9). Catalysed by 4-hydroxyphenylacetate 3-monooxygenase: PSH97_16160.
N-Succinyl-LL-2,6-diaminoheptanedioate <=> LL-2,6-Diaminoheptanedioate. N-Succinyl-LL-2,6-diaminoheptanedioate + H2O <=> Succinate + LL-2,6-Diaminoheptanedioate (R02734, EC 3.5.1.18). Catalysed by succinyl-diaminopimelate desuccinylase: dapE (PSH97_05245).
LL-2,6-Diaminoheptanedioate <=> meso-2,6-Diaminoheptanedioate (R02735, EC 5.1.1.7). Catalysed by diaminopimelate epimerase: dapF (PSH97_15865), PSH97_19165, dapF (PSH97_27190).
meso-2,6-Diaminoheptanedioate <=> L-Lysine. meso-2,6-Diaminoheptanedioate <=> L-Lysine + CO2 (R00451, EC 4.1.1.20). Catalysed by diaminopimelate decarboxylase: lysA (PSH97_27185).
4-Hydroxy-3-methoxy-benzaldehyde <=> Vanillate. 4-Hydroxy-3-methoxy-benzaldehyde + NAD+ + H2O <=> Vanillate + NADH + H+ (R05699, EC 1.2.1.67). Catalysed by vanillin dehydrogenase: PSH97_15395.
Vanillate <=> 3,4-Dihydroxybenzoate. Vanillate + Oxygen + NADH + H+ <=> 3,4-Dihydroxybenzoate + NAD+ + H2O + Formaldehyde (R05274, EC 1.14.13.82). Catalysed by vanillate monooxygenase: PSH97_15370.
D-Fructose <=> D-Fructose 1-phosphate. Protein N(pi)-phospho-L-histidine + D-Fructose <=> Protein histidine + D-Fructose 1-phosphate (R03232, EC 2.7.1.202). Catalysed by fructose PTS system EIIBC or EIIC component: PSH97_03790.
2-Carboxy-2,5-dihydro-5-oxofuran-2-acetate <=> 3-Carboxy-cis,cis-muconate (R03307, EC 5.5.1.2). Catalysed by 3-carboxy-cis,cis-muconate cycloisomerase: PSH97_06140.
2-Carboxy-2,5-dihydro-5-oxofuran-2-acetate <=> 2-Oxo-2,3-dihydrofuran-5-acetate. 2-Carboxy-2,5-dihydro-5-oxofuran-2-acetate <=> 2-Oxo-2,3-dihydrofuran-5-acetate + CO2 (R03470, EC 4.1.1.44). Catalysed by 4-carboxymuconolactone decarboxylase: PSH97_04040, pcaC (PSH97_06150).
Geranoyl-CoA <=> 3-(4-Methylpent-3-en-1-yl)pent-2-enedioyl-CoA. ATP + Geranoyl-CoA + HCO3- <=> ADP + Orthophosphate + 3-(4-Methylpent-3-en-1-yl)pent-2-enedioyl-CoA (R03494, EC 6.4.1.5). Catalysed by geranyl-CoA carboxylase alpha subunit: PSH97_19630; geranyl-CoA carboxylase beta subunit: atuC (PSH97_19615).
3-(4-Methylpent-3-en-1-yl)pent-2-enedioyl-CoA <=> 3-Hydroxy-3-(4-methylpent-3-en-1-yl)glutaryl-CoA. 3-Hydroxy-3-(4-methylpent-3-en-1-yl)glutaryl-CoA <=> 3-(4-Methylpent-3-en-1-yl)pent-2-enedioyl-CoA + H2O (R03493, EC 4.2.1.57). Catalysed by isohexenylglutaconyl-CoA hydratase: PSH97_19625.
3-Hydroxy-3-(4-methylpent-3-en-1-yl)glutaryl-CoA <=> 7-Methyl-3-oxo-6-octenoyl-CoA. 3-Hydroxy-3-(4-methylpent-3-en-1-yl)glutaryl-CoA <=> 7-Methyl-3-oxo-6-octenoyl-CoA + Acetate (R08090, EC 4.1.3.4). Catalysed by hydroxymethylglutaryl-CoA lyase: PSH97_18580.
7-Methyl-3-oxo-6-octenoyl-CoA <=> 5-Methylhex-4-enoyl-CoA + Acetyl-CoA. 7-Methyl-3-oxo-6-octenoyl-CoA + CoA <=> 5-Methylhex-4-enoyl-CoA + Acetyl-CoA (R08091, EC 2.3.1.16). Catalysed by acetyl-CoA acyltransferase: fadA, PSH97_20320.
(2E)-5-Methylhexa-2,4-dienoyl-CoA <=> 3-Hydroxy-5-methylhex-4-enoyl-CoA. (2E)-5-Methylhexa-2,4-dienoyl-CoA + H2O <=> 3-Hydroxy-5-methylhex-4-enoyl-CoA (R08093, EC 4.2.1.17). Catalysed by enoyl-CoA hydratase: PSH97_14430; 3-hydroxyacyl-CoA dehydrogenase / enoyl-CoA hydratase / 3-hydroxybutyryl-CoA epimerase: PSH97_09025; 3-hydroxyacyl-CoA dehydrogenase / enoyl-CoA hydratase / 3-hydroxybutyryl-CoA epimerase / enoyl-CoA isomerase: fadB.
3-Hydroxy-5-methylhex-4-enoyl-CoA <=> 5-Methyl-3-oxo-4-hexenoyl-CoA. 3-Hydroxy-5-methylhex-4-enoyl-CoA + NAD+ <=> 5-Methyl-3-oxo-4-hexenoyl-CoA + NADH + H+ (R08094, EC 1.1.1.35). Catalysed by 3-hydroxyacyl-CoA dehydrogenase / enoyl-CoA hydratase / 3-hydroxybutyryl-CoA epimerase: PSH97_09025; 3-hydroxyacyl-CoA dehydrogenase / enoyl-CoA hydratase / 3-hydroxybutyryl-CoA epimerase / enoyl-CoA isomerase: fadB.
5-Methyl-3-oxo-4-hexenoyl-CoA <=> 3-Methylcrotonyl-CoA. 5-Methyl-3-oxo-4-hexenoyl-CoA + CoA <=> 3-Methylcrotonyl-CoA + Acetyl-CoA (R08095, EC 2.3.1.16). Catalysed by acetyl-CoA acyltransferase: fadA, PSH97_20320.
2-Aminoethylphosphonate <=> Phosphonoacetaldehyde. 2-Aminoethylphosphonate + Pyruvate <=> Phosphonoacetaldehyde + L-Alanine (R04152, EC 2.6.1.37). Catalysed by 2-aminoethylphosphonate-pyruvate transaminase: PSH97_18730.
O-Phospho-L-serine <=> 3-Phosphonooxypyruvate. O-Phospho-L-serine + 2-Oxoglutarate <=> 3-Phosphonooxypyruvate + L-Glutamate (R04173, EC 2.6.1.52). Catalysed by phosphoserine aminotransferase: serC (PSH97_20230).
2,3,4,5-Tetrahydrodipicolinate <=> (2S,4S)-4-Hydroxy-2,3,4,5-tetrahydrodipicolinate. 2,3,4,5-Tetrahydrodipicolinate + NAD+ + H2O <=> (2S,4S)-4-Hydroxy-2,3,4,5-tetrahydrodipicolinate + NADH + H+ (R04198, EC 1.17.1.8). Catalysed by 4-hydroxy-tetrahydrodipicolinate reductase: dapB (PSH97_03620).
2,3,4,5-Tetrahydrodipicolinate <=> (2S,4S)-4-Hydroxy-2,3,4,5-tetrahydrodipicolinate. 2,3,4,5-Tetrahydrodipicolinate + NADP+ + H2O <=> (2S,4S)-4-Hydroxy-2,3,4,5-tetrahydrodipicolinate + NADPH + H+ (R04199, EC 1.17.1.8). Catalysed by 4-hydroxy-tetrahydrodipicolinate reductase: dapB.
3-Chloro-cis,cis-muconate <=> Protoanemonin. 3-Chloro-cis,cis-muconate <=> Protoanemonin + Hydrochloric acid + CO2 (R05390, EC 5.5.1.1). Catalysed by muconate cycloisomerase: PSH97_17100.
2,3,4,5-Tetrahydrodipicolinate <=> N-Succinyl-2-L-amino-6-oxoheptanedioate. Succinyl-CoA + 2,3,4,5-Tetrahydrodipicolinate + H2O <=> CoA + N-Succinyl-2-L-amino-6-oxoheptanedioate (R04365, EC 2.3.1.117). Catalysed by 2,3,4,5-tetrahydropyridine-2,6-dicarboxylate N-succinyltransferase: dapD (PSH97_05270).
N-Succinyl-LL-2,6-diaminoheptanedioate <=> N-Succinyl-2-L-amino-6-oxoheptanedioate. N-Succinyl-LL-2,6-diaminoheptanedioate + 2-Oxoglutarate <=> N-Succinyl-2-L-amino-6-oxoheptanedioate + L-Glutamate (R04475, EC 2.6.1.17). Catalysed by acetylornithine/N-succinyldiaminopimelate aminotransferase: PSH97_04755; N-succinyldiaminopimelate aminotransferase: dapC (PSH97_05285).
Ethanol <=> Acetaldehyde. Ethanol + 2 Ferricytochrome c <=> 2 Ferrocytochrome c + Acetaldehyde + 2 H+ (R05198, EC 1.1.2.8). Catalysed by alcohol dehydrogenase (cytochrome c): PSH97_12345.
2-Chloroethanol <=> Chloroacetaldehyde. 2-Chloroethanol + 2 Ferricytochrome c <=> Chloroacetaldehyde + 2 Ferrocytochrome c + 2 H+ (R05285, EC 1.1.2.8). Catalysed by alcohol dehydrogenase (cytochrome c): PSH97_12345.
Chloroacetaldehyde <=> Chloroacetic acid. Chloroacetaldehyde + NAD+ + H2O <=> Chloroacetic acid + NADH + H+ (R05286, EC 1.2.1.3). Catalysed by aldehyde dehydrogenase (NAD+): PSH97_10525, PSH97_15645.
Chloroacetic acid <=> Glycolate. Chloroacetic acid + H2O <=> Glycolate + Hydrochloric acid (R05287, EC 3.8.1.2). Catalysed by 2-haloacid dehalogenase: PSH97_15640.
4-Methylmuconolactone <=> 3-Methyl-cis,cis-hexadienedioate (R05300, EC 5.5.1.1). Catalysed by muconate cycloisomerase: PSH97_17100.
trans-3-Chloro-2-propene-1-ol <=> trans-3-Chloroallyl aldehyde. trans-3-Chloro-2-propene-1-ol + NAD+ <=> trans-3-Chloroallyl aldehyde + NADH + H+ (R05233, EC 1.1.1.1). Catalysed by S-(hydroxymethyl)glutathione dehydrogenase / alcohol dehydrogenase: PSH97_05420; alcohol dehydrogenase, propanol-preferring: PSH97_17820; alcohol dehydrogenase: yiaY.
trans-3-Chloroallyl aldehyde <=> trans-3-Chloroacrylic acid. trans-3-Chloroallyl aldehyde + H2O <=> trans-3-Chloroacrylic acid + 2 H+ (R05237, EC 1.2.1.3). Catalysed by aldehyde dehydrogenase (NAD+): PSH97_10525, PSH97_15645.
cis-3-Chloro-2-propene-1-ol <=> cis-3-Chloroallyl aldehyde. cis-3-Chloro-2-propene-1-ol + NAD+ <=> cis-3-Chloroallyl aldehyde + NADH + H+ (R05234, EC 1.1.1.1). Catalysed by S-(hydroxymethyl)glutathione dehydrogenase / alcohol dehydrogenase: PSH97_05420; alcohol dehydrogenase, propanol-preferring: PSH97_17820; alcohol dehydrogenase: yiaY.
cis-3-Chloroallyl aldehyde <=> cis-3-Chloroacrylic acid. cis-3-Chloroallyl aldehyde + H2O <=> cis-3-Chloroacrylic acid + 2 H+ (R05238, EC 1.2.1.3). Catalysed by aldehyde dehydrogenase (NAD+): PSH97_10525, PSH97_15645.
Phenylacetaldehyde <=> Phenylacetic acid. Phenylacetaldehyde + NAD+ + H2O <=> Phenylacetic acid + NADH + H+ (R02536, EC 1.2.1.39). Catalysed by phenylacetaldehyde dehydrogenase: PSH97_16165.
Benzoylacetyl-CoA <=> Benzoyl-CoA. Benzoylacetyl-CoA + CoA <=> Benzoyl-CoA + Acetyl-CoA (R05506, EC 2.3.1.16). Catalysed by acetyl-CoA acyltransferase: fadA, PSH97_20320.
3-(3-Hydroxyphenyl)propanoic acid <=> 3-(2,3-Dihydroxyphenyl)propanoate. 3-(3-Hydroxyphenyl)propanoic acid + Oxygen + NADH + H+ <=> 3-(2,3-Dihydroxyphenyl)propanoate + H2O + NAD+ (R06786, EC 1.14.13.127). Catalysed by 3-(3-hydroxy-phenyl)propionate hydroxylase: PSH97_10535.
Phenylpropanoate <=> cis-3-(Carboxy-ethyl)-3,5-cyclo-hexadiene-1,2-diol. Phenylpropanoate + Oxygen + NADH + H+ <=> cis-3-(Carboxy-ethyl)-3,5-cyclo-hexadiene-1,2-diol + NAD+ (R06782, EC 1.14.12.19). Catalysed by 3-phenylpropionate/trans-cinnamate dioxygenase ferredoxin reductase component: PSH97_11935.
4-Chlorocatechol <=> 3-Chloro-cis,cis-muconate. 4-Chlorocatechol + Oxygen <=> 3-Chloro-cis,cis-muconate (R04258, EC 1.13.11.1). Catalysed by catechol 1,2-dioxygenase: catA.
Urea-1-carboxylate <=> CO2. Urea-1-carboxylate + H2O <=> 2 CO2 + 2 Ammonia (R00005, EC 3.5.1.54). Catalysed by allophanate hydrolase: atzF (PSH97_06435).
Ferulate <=> Feruloyl-CoA. Ferulate + CoA + ATP <=> Feruloyl-CoA + Products of ATP breakdown (R05744, EC 6.2.1.34). Catalysed by trans-feruloyl-CoA synthase: PSH97_15390.
N-Cyclohexylformamide <=> Cyclohexyl isocyanide. N-Cyclohexylformamide <=> Cyclohexyl isocyanide + H2O (R05771, EC 4.2.1.103). Catalysed by cyclohexyl-isocyanide hydratase: PSH97_19355.
1-Hydroxymethylnaphthalene <=> 1-Naphthaldehyde. 1-Hydroxymethylnaphthalene + NAD+ <=> 1-Naphthaldehyde + NADH + H+ (R06917, EC 1.1.1.1). Catalysed by S-(hydroxymethyl)glutathione dehydrogenase / alcohol dehydrogenase: PSH97_05420; alcohol dehydrogenase, propanol-preferring: PSH97_17820; alcohol dehydrogenase: yiaY.
(2-Naphthyl)methanol <=> 2-Naphthaldehyde. (2-Naphthyl)methanol + NAD+ <=> 2-Naphthaldehyde + NADH + H+ (R06927, EC 1.1.1.1). Catalysed by S-(hydroxymethyl)glutathione dehydrogenase / alcohol dehydrogenase: PSH97_05420; alcohol dehydrogenase, propanol-preferring: PSH97_17820; alcohol dehydrogenase: yiaY.
2-Phenylacetamide <=> Phenylacetic acid. 2-Phenylacetamide + H2O <=> Phenylacetic acid + Ammonia (R02540, EC 3.5.1.4). Catalysed by amidase: PSH97_11875.
Phenylacetonitrile <=> Phenylacetic acid. Phenylacetonitrile + 2 H2O <=> Phenylacetic acid + Ammonia (R07855, EC 3.5.5.1). Catalysed by nitrilase: PSH97_13435.
Benzonitrile <=> Benzoate. Benzonitrile + 2 H2O <=> Benzoate + Ammonia (R05591, EC 3.5.5.1). Catalysed by nitrilase: PSH97_13435.
Benzamide <=> Benzoate. Benzamide + H2O <=> Benzoate + Ammonia (R05590, EC 3.5.1.4). Catalysed by amidase: PSH97_11875.
Citronellyl-CoA <=> Geranoyl-CoA. Citronellyl-CoA + Acceptor <=> Geranoyl-CoA + Reduced acceptor (R08089, EC 1.3.99.-). Catalysed by citronellyl-CoA dehydrogenase: atuD (PSH97_19620).
2-Fluorobenzoate <=> 2-Fluorocyclohexadiene-cis,cis-1,2-diol-1-carboxylate. 2-Fluorobenzoate + NADH + H+ + Oxygen <=> 2-Fluorocyclohexadiene-cis,cis-1,2-diol-1-carboxylate + NAD+ (R08100, EC 1.14.12.10). Catalysed by benzoate/toluate 1,2-dioxygenase subunit alpha: benA; benzoate/toluate 1,2-dioxygenase subunit beta: benB; benzoate/toluate 1,2-dioxygenase reductase component: benC.
2-Fluorobenzoate <=> 6-Fluorocyclohexadiene-cis,cis-1,2-diol-1-carboxylate. 2-Fluorobenzoate + NADH + H+ + Oxygen <=> 6-Fluorocyclohexadiene-cis,cis-1,2-diol-1-carboxylate + NAD+ (R08101, EC 1.14.12.10). Catalysed by benzoate/toluate 1,2-dioxygenase subunit alpha: benA; benzoate/toluate 1,2-dioxygenase subunit beta: benB; benzoate/toluate 1,2-dioxygenase reductase component: benC.
3-Fluorocatechol <=> 2-Fluoro-cis,cis-muconate. 3-Fluorocatechol + Oxygen <=> 2-Fluoro-cis,cis-muconate (R08114, EC 1.13.11.1). Catalysed by catechol 1,2-dioxygenase: catA.
4-Fluorocatechol <=> 3-Fluoro-cis,cis-muconate. 4-Fluorocatechol + Oxygen <=> 3-Fluoro-cis,cis-muconate (R08115, EC 1.13.11.1). Catalysed by catechol 1,2-dioxygenase: catA.
3-Fluoro-cis,cis-muconate <=> 4-Fluoromuconolactone (R08116, EC 5.5.1.1). Catalysed by muconate cycloisomerase: PSH97_17100.
3-Fluorobenzoate <=> 3-Fluorocyclohexadiene-cis,cis-1,2-diol-1-carboxylate. 3-Fluorobenzoate + NADH + Oxygen + H+ <=> 3-Fluorocyclohexadiene-cis,cis-1,2-diol-1-carboxylate + NAD+ (R08108, EC 1.14.12.10). Catalysed by benzoate/toluate 1,2-dioxygenase subunit alpha: benA; benzoate/toluate 1,2-dioxygenase subunit beta: benB; benzoate/toluate 1,2-dioxygenase reductase component: benC.
3-Fluorocyclohexadiene-cis,cis-1,2-diol-1-carboxylate <=> 3-Fluorocatechol. 3-Fluorocyclohexadiene-cis,cis-1,2-diol-1-carboxylate + NAD+ <=> 3-Fluorocatechol + NADH + CO2 + H+ (R08111, EC 1.3.1.25). Catalysed by dihydroxycyclohexadiene carboxylate dehydrogenase: PSH97_17065.
3-Fluorobenzoate <=> 5-Fluorocyclohexadiene-cis,cis-1,2-diol-1-carboxylate. 3-Fluorobenzoate + NADH + H+ + Oxygen <=> 5-Fluorocyclohexadiene-cis,cis-1,2-diol-1-carboxylate + NAD+ (R08109, EC 1.14.12.10). Catalysed by benzoate/toluate 1,2-dioxygenase subunit alpha: benA; benzoate/toluate 1,2-dioxygenase subunit beta: benB; benzoate/toluate 1,2-dioxygenase reductase component: benC.
5-Fluorocyclohexadiene-cis,cis-1,2-diol-1-carboxylate <=> 4-Fluorocatechol. 5-Fluorocyclohexadiene-cis,cis-1,2-diol-1-carboxylate + NAD+ <=> 4-Fluorocatechol + NADH + CO2 + H+ (R08112, EC 1.3.1.25). Catalysed by dihydroxycyclohexadiene carboxylate dehydrogenase: PSH97_17065.
4-Fluorobenzoate <=> 4-Fluorocyclohexadiene-cis,cis-1,2-diol-1-carboxylate. 4-Fluorobenzoate + NADH + H+ + Oxygen <=> 4-Fluorocyclohexadiene-cis,cis-1,2-diol-1-carboxylate + NAD+ (R08110, EC 1.14.12.10). Catalysed by benzoate/toluate 1,2-dioxygenase subunit alpha: benA; benzoate/toluate 1,2-dioxygenase subunit beta: benB; benzoate/toluate 1,2-dioxygenase reductase component: benC.
4-Fluorocyclohexadiene-cis,cis-1,2-diol-1-carboxylate <=> 4-Fluorocatechol. 4-Fluorocyclohexadiene-cis,cis-1,2-diol-1-carboxylate + NAD+ <=> 4-Fluorocatechol + NADH + CO2 + H+ (R08113, EC 1.3.1.25). Catalysed by dihydroxycyclohexadiene carboxylate dehydrogenase: PSH97_17065.
Tetrachlorocatechol <=> Tetrachloro-cis,cis-muconate. Tetrachlorocatechol + Oxygen <=> Tetrachloro-cis,cis-muconate (R09134, EC 1.13.11.1). Catalysed by catechol 1,2-dioxygenase: catA.
1D-chiro-Inositol <=> 1-Keto-D-chiro-inositol. 1D-chiro-Inositol + NAD+ <=> 1-Keto-D-chiro-inositol + NADH + H+ (R09951, EC 1.1.1.369). Catalysed by myo-inositol 2-dehydrogenase / D-chiro-inositol 1-dehydrogenase: PSH97_11910, PSH97_17285.
1-Keto-D-chiro-inositol <=> 2,4,6/3,5-Pentahydroxycyclohexanone (R09952, EC 5.3.99.11). Catalysed by 2-keto-myo-inositol isomerase: PSH97_17295.
Methanesulfonic acid <=> Sulfite. Methanesulfonic acid + Reduced FMN + Oxygen <=> FMN + Sulfite + H2O + Formaldehyde (R10206, EC 1.14.14.34, 1.14.14.5). Catalysed by FMN reductase: ssuE (PSH97_26800); alkanesulfonate monooxygenase: ssuD (PSH97_26790).
2-Aminoethylphosphonate <=> Phosphonoacetaldehyde. 2-Aminoethylphosphonate + Oxygen + H2O <=> Phosphonoacetaldehyde + Ammonia + Hydrogen peroxide (R13389, EC 1.5.3.27). Catalysed by 2-(methylaminoethyl)phosphonate oxidase: PSH97_26565.
3,24-Dioxocholest-4-en-26-oyl-CoA <=> 3-Oxochol-4-en-24-oyl-CoA. 3,24-Dioxocholest-4-en-26-oyl-CoA + CoA <=> 3-Oxochol-4-en-24-oyl-CoA + Propanoyl-CoA (R13467, EC 2.3.1.16). Catalysed by acetyl-CoA acyltransferase: fadA, PSH97_20320.
3,22-Dioxochol-4-en-24-oyl-CoA <=> 3-Oxopregnene-20-carboxyl-CoA. 3,22-Dioxochol-4-en-24-oyl-CoA + CoA <=> 3-Oxopregnene-20-carboxyl-CoA + Acetyl-CoA (R13471, EC 2.3.1.16). Catalysed by acetyl-CoA acyltransferase: fadA, PSH97_20320.
3-[(3aS,4S,5R,7aS)-5-Hydroxy-7a-methyl-1-oxooctahydro-1H-inden-4-yl]-3-oxopropanoyl-CoA <=> (3aS,4S,5R,7aS)-5-Hydroxy-7a-methyl-1-oxooctahydro-1H-indene-4-carboxyl-CoA + Acetyl-CoA. 3-[(3aS,4S,5R,7aS)-5-Hydroxy-7a-methyl-1-oxooctahydro-1H-inden-4-yl]-3-oxopropanoyl-CoA + CoA <=> (3aS,4S,5R,7aS)-5-Hydroxy-7a-methyl-1-oxooctahydro-1H-indene-4-carboxyl-CoA + Acetyl-CoA (R13479, EC 2.3.1.16). Catalysed by acetyl-CoA acyltransferase: fadA, PSH97_20320.
9-Carboxy-6-methyl-3,7-dioxononanoyl-CoA <=> 7-Carboxy-4-methyl-5-oxoheptanoyl-CoA. 9-Carboxy-6-methyl-3,7-dioxononanoyl-CoA + CoA <=> 7-Carboxy-4-methyl-5-oxoheptanoyl-CoA + Acetyl-CoA (R13483, EC 2.3.1.16). Catalysed by acetyl-CoA acyltransferase: fadA, PSH97_20320.
Guanidine <=> Carboxyguanidine. ATP + Guanidine + HCO3- <=> ADP + Orthophosphate + Carboxyguanidine (R13626, EC 6.3.4.26). Catalysed by urea/guanidine carboxylase: uca (PSH97_06440).
Carboxyguanidine <=> Urea-1-carboxylate. Carboxyguanidine + H2O <=> Urea-1-carboxylate + Ammonia (R13628, EC 3.5.1.140). Catalysed by carboxyguanidine deiminase: PSH97_06450; carboxyguanidine deiminase: PSH97_06445.

[Other genes on the map]
PSH97_07395: CaiB\/BaiF CoA-transferase family protein [K01796; EC 5.1.99.4]
fdx (PSH97_22630): ferredoxin, 2Fe-2S [K04755]
PSH97_15400: p-hydroxycinnamoyl CoA hydratase\/lyase [K18383; EC 4.1.2.61]

This pathway is Microbial metabolism in diverse environments - Pseudomonas cucumis.
KEGG pathway pcuc01120

[Modules complete in this genome]
Pentose phosphate pathway (Pentose phosphate cycle) (M00004)
Pentose phosphate pathway, oxidative phase, glucose-6P => ribulose-5P (M00006)
Pentose phosphate pathway, non-oxidative phase, fructose-6P => ribose-5P (M00007)
Entner-Doudoroff pathway, glucose-6P => glyceraldehyde-3P + pyruvate (M00008)
Assimilatory sulfate reduction, sulfate => H2S (M00176)
Denitrification, nitrate => nitrogen (M00529)
Homoprotocatechuate degradation, homoprotocatechuate => 2-oxohept-3-enedioate (M00533)
Assimilatory nitrate reduction, nitrate => ammonia (M00531)
Dissimilatory nitrate reduction, nitrate => ammonia (M00530)
Benzoate degradation, benzoate => catechol / methylbenzoate => methylcatechol (M00551)
Catechol ortho-cleavage, catechol => 3-oxoadipate (M00568)
Lysine degradation, bacteria, L-lysine => glutarate => succinate/acetyl-CoA (M00957)
Methylcitrate cycle (M00982)

[Related pathways]
Glycolysis / Gluconeogenesis; Citrate cycle (TCA cycle); Pentose phosphate pathway; Fructose and mannose metabolism; Ascorbate and aldarate metabolism; Purine metabolism; Glycine, serine and threonine metabolism; Lysine biosynthesis; Lysine degradation; Tyrosine metabolism; Phenylalanine metabolism; Chlorocyclohexane and chlorobenzene degradation; Benzoate degradation; Fluorobenzoate degradation; Phosphonate and phosphinate metabolism; Inositol phosphate metabolism; Pyruvate metabolism; Xylene degradation; Toluene degradation; Chloroalkane and chloroalkene degradation; Naphthalene degradation; Aminobenzoate degradation; Glyoxylate and dicarboxylate metabolism; Styrene degradation; Methane metabolism; Carbon fixation by Calvin cycle; Other carbon fixation pathways; Vitamin B6 metabolism; Nicotinate and nicotinamide metabolism; Atrazine degradation; Limonene degradation; Pinene, camphor and geraniol degradation; Nitrogen metabolism; Sulfur metabolism; Caprolactam degradation
